A KEGG organism pathway
Organism: Prochlorococcus marinus MIT 9312 (Prokaryotes > Bacteria > Cyanobacteriota > Prochlorococcus)
Genes are placed on KEGG's reference pathway by orthology. The organism may not use every step.

[Reaction sequence 1]
1) L-Aspartate => 4-Phospho-L-aspartate. ATP + L-Aspartate <=> ADP + 4-Phospho-L-aspartate (R00480, EC 2.7.2.4). Catalysed by aspartate kinase: PMT9312_1740.
2) 4-Phospho-L-aspartate => L-Aspartate 4-semialdehyde. L-Aspartate 4-semialdehyde + Orthophosphate + NADP+ <=> 4-Phospho-L-aspartate + NADPH + H+ (R02291, EC 1.2.1.11). Catalysed by aspartate-semialdehyde dehydrogenase: PMT9312_1746.
3) L-Aspartate 4-semialdehyde <=> L-Homoserine. L-Homoserine + NAD+ <=> L-Aspartate 4-semialdehyde + NADH + H+ (R01773, EC 1.1.1.3). Catalysed by homoserine dehydrogenase: PMT9312_1062. Alternatively: L-Homoserine + NADP+ <=> L-Aspartate 4-semialdehyde + NADPH + H+ (R01775, EC 1.1.1.3). Catalysed by homoserine dehydrogenase: PMT9312_1062.
4) L-Homoserine => O-Phospho-L-homoserine. ATP + L-Homoserine <=> ADP + O-Phospho-L-homoserine (R01771, EC 2.7.1.39). Catalysed by homoserine kinase: PMT9312_0595.
5) O-Phospho-L-homoserine => L-Threonine. O-Phospho-L-homoserine + H2O <=> L-Threonine + Orthophosphate (R01466, EC 4.2.3.1). Catalysed by threonine synthase: PMT9312_1808.

[Reaction sequence 2]
1) Glycine + Lipoylprotein <=> [Protein]-S8-aminomethyldihydrolipoyllysine + CO2 (R03425, EC 1.4.4.2). Catalysed by glycine cleavage system P protein (glycine dehydrogenase): PMT9312_1760.
2) [Protein]-S8-aminomethyldihydrolipoyllysine + Tetrahydrofolate <=> Dihydrolipoylprotein + 5,10-Methylenetetrahydrofolate + Ammonia (R04125, EC 2.1.2.10). Catalysed by glycine cleavage system T protein (aminomethyltransferase): PMT9312_1780.
3) Dihydrolipoylprotein => Lipoylprotein. Dihydrolipoylprotein + NAD+ <=> Lipoylprotein + NADH + H+ (R03815, EC 1.8.1.4). Catalysed by dihydrolipoyl dehydrogenase: PMT9312_1394.
4) From the substrate of step 2: Glycine + Tetrahydrofolate => Ammonia + 5,10-Methylenetetrahydrofolate. Glycine + Tetrahydrofolate + NAD+ <=> 5,10-Methylenetetrahydrofolate + Ammonia + CO2 + NADH + H+ (R01221, EC 1.4.1.27). Catalysed by glycine cleavage system P protein (glycine dehydrogenase): PMT9312_1760; dihydrolipoyl dehydrogenase: PMT9312_1394; glycine cleavage system T protein (aminomethyltransferase): PMT9312_1780; glycine cleavage system H protein: PMT9312_1761.

[Further reactions]
Glycine <=> L-Serine. 5,10-Methylenetetrahydrofolate + Glycine + H2O <=> Tetrahydrofolate + L-Serine (R00945, EC 2.1.2.1). Catalysed by glycine hydroxymethyltransferase: PMT9312_0260.
L-Serine => Pyruvate. L-Serine <=> Pyruvate + Ammonia (R00220, EC 4.3.1.19). Catalysed by threonine dehydratase: PMT9312_0892.
3-Phospho-D-glycerate <=> 3-Phosphonooxypyruvate. 3-Phospho-D-glycerate + NAD+ <=> 3-Phosphonooxypyruvate + NADH + H+ (R01513, EC 1.1.1.95). Catalysed by D-3-phosphoglycerate dehydrogenase / 2-oxoglutarate reductase: PMT9312_1452.
Glycine <=> Glyoxylate. Glycine + 2-Oxoglutarate <=> Glyoxylate + L-Glutamate (R00372, EC 2.6.1.44). Catalysed by alanine-glyoxylate transaminase / serine-glyoxylate transaminase / serine-pyruvate transaminase: PMT9312_0881.
L-Threonine => 2-Oxobutanoate. L-Threonine <=> 2-Oxobutanoate + Ammonia (R00996, EC 4.3.1.19). Catalysed by threonine dehydratase: PMT9312_0892.
L-Serine <=> Hydroxypyruvate. L-Serine + Pyruvate <=> Hydroxypyruvate + L-Alanine (R00585, EC 2.6.1.51). Catalysed by alanine-glyoxylate transaminase / serine-glyoxylate transaminase / serine-pyruvate transaminase: PMT9312_0881.
L-Serine <=> Glycine. L-Serine + Glyoxylate <=> Hydroxypyruvate + Glycine (R00588, EC 2.6.1.45). Catalysed by alanine-glyoxylate transaminase / serine-glyoxylate transaminase / serine-pyruvate transaminase: PMT9312_0881.
L-Serine => L-Tryptophan. L-Serine + Indoleglycerol phosphate <=> L-Tryptophan + D-Glyceraldehyde 3-phosphate + H2O (R02722, EC 4.2.1.20). Catalysed by tryptophan synthase alpha chain: PMT9312_0572; tryptophan synthase beta chain: PMT9312_0166.
D-Glycerate => 3-Phospho-D-glycerate. ATP + D-Glycerate <=> ADP + 3-Phospho-D-glycerate (R01514, EC 2.7.1.31). Catalysed by D-glycerate 3-kinase: PMT9312_0840.
2-Phospho-D-glycerate <=> 3-Phospho-D-glycerate (R01518, EC 5.4.2.12). Catalysed by 2,3-bisphosphoglycerate-independent phosphoglycerate mutase: PMT9312_1527.

Name of this pathway: Glycine, serine and threonine metabolism - Prochlorococcus marinus MIT 9312
KEGG pathway pmi00260
Class: Metabolism > Amino acid metabolism

[Modules complete in this genome]
Threonine biosynthesis, aspartate => homoserine => threonine (M00018)
Glycine cleavage system (M00621)
